AGORA2 Escherichia coli DEC3F: Glyoxylate and dicarboxylate metabolism
Organism: Escherichia coli DEC3F
15 reactions and 35 genes.

reaction | equation | compartment | EC | gene rule | PMID
2H3OGL: 2-Hydroxy-3-oxoadipate glyoxylate-lyase (carboxylating) | 2-Hydroxy-3-oxoadipate + CO2 <-> 2-Oxoglutarate + glyoxylate + H+ | cytosol | - | BC72_RS09315 | -
GLXCL: glyoxalate carboligase | 2 glyoxylate + H+ -> 2-Hydroxy-3-oxopropanoate + CO2 | cytosol | 4.1.1.47 | WP_001096881.1 or BC72_RS20515 | -
HPYRI: hydroxypyruvate isomerase | 3-hydroxypyruvate <-> 2-Hydroxy-3-oxopropanoate | cytosol | 5.3.1.22 | BC72_RS20510 or WP_000943556.1 | -
TRSAR: tartronate semialdehyde reductase irreversible | 2-Hydroxy-3-oxopropanoate + H+ + NADH -> D-glycerate + NAD+ | cytosol | - | (WP_000765848.1 or WP_001303675.1 or BC72_RS05360 or BC72_RS20505) or (BC72_RS05360 or WP_001303675.1 or WP_000765848.1 or BC72_RS20505) | -
GLYCK2: Glycerate Kinase | ATP + D-glycerate -> D-Glycerate 2-phosphate + ADP + H+ | cytosol | 2.7.1.165, 2.7.1.31 | BC72_RS08640 or WP_001302086.1 or BC72_RS13225 | -
TRSARry: tartronate semialdehyde reductase, NADP | 2-Hydroxy-3-oxopropanoate + H+ + NADPH <-> D-glycerate + NADP+ | cytosol | 1.1.1.60 | (WP_000765848.1 or WP_001303675.1 or BC72_RS05360 or BC72_RS20505) or (BC72_RS05360 or WP_001303675.1 or WP_000765848.1 or BC72_RS20505) | -
GLXO1: Glyoxylate Oxidase | glyoxylate + H2O + NAD+ -> 2 H+ + NADH + oxalate(2-) | cytosol | - | WP_001301920.1 or WP_000153502.1 or WP_000115947.1 or WP_001075665.1 or WP_000048659.1 | -
GLXS: Glyoxylate synthase, reversible | CoA + H+ + L-malate <-> Acetyl-CoA + glyoxylate + H2O | cytosol | 2.3.3.9 | 868148.3.1976_44.peg | -
FDH: Formate Dehydrogenase | Formate + NAD+ -> CO2 + NADH | cytosol | 1.2.1.2 | BC72_RS14735 or (BC72_RS14720 or BC72_RS14725) or BC72_RS14730 or BC72_RS14855 or (BC72_RS01555 or BC72_RS01560) or BC72_RS01570 or BC72_RS01565 or BC72_RS01550 | -
GCALDDr: Glycolaldehyde dehydrogenase | glycolaldehyde + H2O + NAD+ <-> glycolate + 2 H+ + NADH | cytosol | 1.2.1.21 | BC72_RS14475 | -
LCARS: lacaldehyde reductase (S-propane-1,2-diol forming) | H+ + (S)-lactaldehyde + NADH <-> (S)-propane-1,2-diol + NAD+ | cytosol | 1.1.1.77 | (BC72_RS06965 or WP_000013588.1) or (BC72_RS06965 or WP_000013588.1) | -
TARCGLYLi: (R,R)-tartrate carboxy-lyase (D-glycerate-forming), irreversible | H+ + L-tartrate -> CO2 + D-glycerate | cytosol | - | BC72_RS12440 and BC72_RS12440 | -
TARTD: L(+)-tartrate dehydratase | L-tartrate -> H2O + Oxaloacetate | cytosol | 4.2.1.32 | BC72_RS05645 or BC72_RS05650 | -
TARTRDH: tartrate dehydrogenase | NAD+ + L-tartrate <-> H+ + NADH + Oxaloglycolate | cytosol | 1.1.1.93 | (BC72_RS12440 and BC72_RS12440) or (WP_000978495.1 or BC72_RS12440) | -
TARTRDH2: meso-Tartaric acid:NAD+ oxidoreductase | NAD+ + meso-Tartrate <-> H+ + NADH + Oxaloglycolate | cytosol | 1.1.1.93 | (BC72_RS12440 and BC72_RS12440) or (WP_000978495.1 or BC72_RS12440) | -

Genes: BC72_RS09315, BC72_RS14735, BC72_RS14720, BC72_RS14725, BC72_RS14730, BC72_RS14855, BC72_RS01555, BC72_RS01560, BC72_RS01570, BC72_RS01565, BC72_RS01550, BC72_RS14475, WP_001096881.1, BC72_RS20515, WP_001301920.1, WP_000153502.1, WP_000115947.1, WP_001075665.1, WP_000048659.1, 868148.3.1976_44.peg, BC72_RS08640, WP_001302086.1, BC72_RS13225, BC72_RS20510, WP_000943556.1, BC72_RS06965, WP_000013588.1, BC72_RS12440, BC72_RS05645, BC72_RS05650, WP_000978495.1, WP_000765848.1, WP_001303675.1, BC72_RS05360, BC72_RS20505